One subsystem of azospira_genomic (mishakula-group/community_sampling), a genome-scale metabolic model of an organism or community that the file does not name: 6 reactions and 4 genes.
The model file names no subsystems; reactions are grouped by the subsystem or pathway that their identifiers have in BiGG, VMH, KEGG or MetaCyc, so a group may be only a fragment of its pathway.

1. 4-hydroxybenzaldehyde:NAD+ oxidoreductase, EC 1.2.1.28
   H2O0 [oryzae_c] + NAD0 [oryzae_c] + p-Hydroxybenzaldehyde0 [oryzae_c] + 0.01 oryzae_VNDH_2_oryzae_c upper bound [fraction_reaction] ⇌ 2 H+0 [oryzae_c] + NADH0 [oryzae_c] + 4-Hydroxybenzoate0 [oryzae_c] + 0.01 oryzae_VNDH_2_oryzae_c lower bound [fraction_reaction]
   Genes: oryzae_NC_016616_1_1524762_1526264 or oryzae_NC_016616_1_445448_444015
   KEGG R01293; MetaNetX MNXR105209

2. Benzaldehyde:NAD+ oxidoreductase, EC 1.2.1.29
   H2O0 [oryzae_c] + NAD0 [oryzae_c] + Benzaldehyde0 [oryzae_c] + 0.01 oryzae_BZDH_oryzae_c upper bound [fraction_reaction] ⇌ 2 H+0 [oryzae_c] + NADH0 [oryzae_c] + Benzoate0 [oryzae_c] + 0.01 oryzae_BZDH_oryzae_c lower bound [fraction_reaction]
   Genes: oryzae_NC_016616_1_104491_103046 or oryzae_NC_016616_1_1524762_1526264 or oryzae_NC_016616_1_445478_444012
   KEGG R01419, R01486; MetaNetX MNXR96365

3. p-Methylbenzaldehyde:NADP+ oxidoreductase, EC 1.2.1.28
   H2O0 [oryzae_c] + NADP0 [oryzae_c] + p-Tolualdehyde0 [oryzae_c] + 0.01 oryzae_rxn03601_oryzae_c0_oryzae_c upper bound [fraction_reaction] ⇌ 2 H+0 [oryzae_c] + NADPH0 [oryzae_c] + Toluate0 [oryzae_c] + 0.01 oryzae_rxn03601_oryzae_c0_oryzae_c lower bound [fraction_reaction]
   Genes: oryzae_NC_016616_1_1524762_1526264
   KEGG R05289; MetaNetX MNXR109459

4. R05663, EC 1.2.1.28
   H2O0 [oryzae_c] + NADP0 [oryzae_c] + o-Tolualdehyde0 [oryzae_c] + 0.01 oryzae_rxn03934_oryzae_c0_oryzae_c upper bound [fraction_reaction] ⇌ 2 H+0 [oryzae_c] + NADPH0 [oryzae_c] + o-Toluate0 [oryzae_c] + 0.01 oryzae_rxn03934_oryzae_c0_oryzae_c lower bound [fraction_reaction]
   Genes: oryzae_NC_016616_1_1524762_1526264
   KEGG R05663; MetaNetX MNXR109745

5. R05664, EC 1.2.1.28
   H2O0 [oryzae_c] + NADP0 [oryzae_c] + m-Tolualdehyde0 [oryzae_c] + 0.01 oryzae_rxn03935_oryzae_c0_oryzae_c upper bound [fraction_reaction] ⇌ 2 H+0 [oryzae_c] + NADPH0 [oryzae_c] + m-toluate0 [oryzae_c] + 0.01 oryzae_rxn03935_oryzae_c0_oryzae_c lower bound [fraction_reaction]
   Genes: oryzae_NC_016616_1_1524762_1526264
   KEGG R05664; MetaNetX MNXR109746

6. 3-hydroxybenzaldehyde:NAD+ oxidoreductase, EC 1.2.1.28
   H2O0 [oryzae_c] + NAD0 [oryzae_c] + 3-Hydroxybenzaldehyde0 [oryzae_c] + 0.01 oryzae_rxn07482_oryzae_c0_oryzae_c upper bound [fraction_reaction] ⇌ 2 H+0 [oryzae_c] + NADH0 [oryzae_c] + 3-Hydroxybenzoate0 [oryzae_c] + 0.01 oryzae_rxn07482_oryzae_c0_oryzae_c lower bound [fraction_reaction]
   Genes: oryzae_NC_016616_1_1524762_1526264 or oryzae_NC_016616_1_445448_444015
   KEGG R07667; MetaNetX MNXR111262

Subsystem: benzoate biosynthesis II (CoA-independent, non-beta-oxidative)